One subsystem of Gut microbiome atlas model msp_1782, a genome-scale metabolic model of Prevotella melaninogenica (metagenomic species pangenome msp_1782): 3 reactions.
The model file names no subsystems; reactions are grouped by the subsystem or pathway that their identifiers have in BiGG, VMH, KEGG or MetaCyc, so a group may be only a fragment of its pathway.

- H2O + Indole-3-acetamide -> NH3 + Indoleacetate in the cytosol. Indole-3-acetamide amidohydrolase (EC 3.5.1.4), no gene assigned.
- S-Adenosyl-L-methionine + N-Acetylserotonin -> S-Adenosyl-homocysteine + H+ + Melatonin in the cytosol. S-Adenosyl-L-homocysteine:N-acetylserotonin O-methyltransferase (EC 2.1.1.4), no gene assigned.
- S-Adenosyl-L-methionine + 5-Hydroxyindoleacetate -> S-Adenosyl-homocysteine + H+ + 5-Methoxyindoleacetate in the cytosol. S-Adenosyl-L-methionine:N-acetylserotonin O-methyltransferase (EC 2.1.1.4), no gene assigned.

Subsystem: Tryptophan metabolism